One subsystem of Path2Models BMID000000140742, a genome-scale metabolic model of Chlamydophila psittaci (strain ATCC VR-125 / 6BC): 7 reactions and 5 genes.
The model assigns no subsystems; reactions are grouped by the KEGG pathway of their KEGG reaction, so a group may be only a fragment of its pathway. Arrows are two-way because the pipeline did not curate directions.

1. ATP:dephospho-CoA 3'-phosphotransferase, EC 2.7.1.24
   H(+) + CoA + ADP <-> ATP + 3'-dephospho-CoA(2-)  (intracellular)
   Genes: CPSIT_0145 or MetaCyc_GC1A_806_MONOMER

2. ATP:pantetheine-4'-phosphate adenylyltransferase, EC 2.7.7.3
   H(+) + ATP + D-pantetheine 4'-phosphate <-> diphosphate(3-) + 3'-dephospho-CoA(2-)  (intracellular)

3. (R)-4'-Phosphopantothenate:L-cysteine ligase, EC 6.3.2.5
   (R)-4'-phosphopantothenate + L-cysteine zwitterion + CTP(3-) <-> H(+) + diphosphate(3-) + CMP + N-[(R)-4-phosphonatopantothenoyl]-L-cysteinate  (intracellular)

4. N-[(R)-4'-Phosphopantothenoyl]-L-cysteine carboxy-lyase, EC 4.1.1.36
   H(+) + N-[(R)-4-phosphonatopantothenoyl]-L-cysteinate <-> CO(2) + D-pantetheine 4'-phosphate  (intracellular)

5. [Acyl-carrier-protein] 4'-pantetheine-phosphohydrolase, EC 3.1.4.14
   H2O + holo-[acyl-carrier protein] <-> apo-[acyl-carrier protein] + D-pantetheine 4'-phosphate  (intracellular)

6. CoA:apo-[acyl-carrier-protein] pantetheinephosphotransferase, EC 2.7.8.-, 2.7.8.7
   CoA + apo-[acyl-carrier protein] <-> adenosine 3',5'-bisphosphate + holo-[acyl-carrier protein]  (intracellular)
   Genes: CPSIT_0508 or MetaCyc_GC1A_295_MONOMER

7. L-Valine:2-oxoglutarate aminotransferase, EC 2.6.1.42, 2.6.1.6
   3-methyl-2-oxobutanoate + L-glutamate <-> L-valine zwitterion + 2-oxoglutarate  (intracellular)
   Genes: CPSIT_0896

Genes: CPSIT_0145, MetaCyc_GC1A_806_MONOMER, CPSIT_0508, MetaCyc_GC1A_295_MONOMER, CPSIT_0896

Subsystem: Pantothenate and CoA biosynthesis